Cardiolipin Biosynthesis CL(i-15:0/i-15:0/24:0/25:0) (PW451287)

Organism: Homo sapiens
Category: Metabolic

Summary:
Cardiolipin (CL) is an important component of the inner mitochondrial membrane where it constitutes about 20% of the total lipid composition. It is essential for the optimal function of numerous enzymes that are involved in mitochondrial energy metabolism (Wikipedia). Cardiolipin biosynthesis occurs mainly in the mitochondria, but there also exists an alternative synthesis route for CDP-diacylglycerol that takes place in the endoplasmic reticulum. This second route may supplement this pathway. All membrane-localized enzymes are coloured dark green in the image. First, dihydroxyacetone phosphate (or glycerone phosphate) from glycolysis is used by the cytosolic enzyme glycerol-3-phosphate dehydrogenase [NAD(+)] to synthesize sn-glycerol 3-phosphate. Second, the mitochondrial outer membrane enzyme glycerol-3-phosphate acyltransferase esterifies an acyl-group to the sn-1 position of sn-glycerol 3-phosphate to form 1-acyl-sn-glycerol 3-phosphate (lysophosphatidic acid or LPA). Third, the enzyme 1-acyl-sn-glycerol-3-phosphate acyltransferase converts LPA into phosphatidic acid (PA or 1,2-diacyl-sn-glycerol 3-phosphate) by esterifying an acyl-group to the sn-2 position of the glycerol backbone. PA is then transferred to the inner mitochondrial membrane to continue cardiolipin synthesis. Fourth, magnesium-dependent phosphatidate cytidylyltransferase catalyzes the conversion of PA into CDP-diacylglycerol. Fifth, CDP-diacylglycerol--glycerol-3-phosphate 3-phosphatidyltransferase synthesizes phosphatidylglycerophosphate (PGP). Sixth, phosphatidylglycerophosphatase and protein-tyrosine phosphatase dephosphorylates PGP to form phosphatidylglycerol (PG). Last, cardiolipin synthase catalyzes the synthesis of cardiolipin by transferring a phosphatidyl group from a second CDP-diacylglycerol to PG. It requires a divalent metal cation cofactor.

Proteins:
Glycerol-3-phosphate dehydrogenase [NAD(+)], cytoplasmic (GPD1, P21695); 1-Acyl-sn-glycerol-3-phosphate acyltransferase epsilon (AGPAT5, Q9NUQ2); Phosphatidate cytidylyltransferase 2 (CDS2, O95674); CDP-diacylglycerol--glycerol-3-phosphate 3-phosphatidyltransferase, mitochondrial (PGS1, Q32NB8); Phosphatidylglycerophosphatase and protein-tyrosine phosphatase 1 (PTPMT1, Q8WUK0); Cardiolipin synthase (CRLS1, Q9UJA2); Glycerol-3-phosphate acyltransferase

Genes in the diagram:
GPAM

Metabolites:
CDP-DG(i-15:0/i-15:0); Coenzyme A; Cytidine monophosphate; Cytidine triphosphate; Dihydroxyacetone phosphate; Glycerol 3-phosphate; Hydrogen Ion; Isopentadecanoyl-CoA; LysoPA(i-15:0/0:0); NAD; NADH; PA(i-15:0/i-15:0); PG(16:0/16:0); Phosphate; Pyrophosphate; Water

Reactions among these elements:
1. Dihydroxyacetone phosphate + NADH => Glycerol 3-phosphate + NAD; catalysed by Glycerol-3-phosphate dehydrogenase [NAD(+)], cytoplasmic (GPD1)
2. Isopentadecanoyl-CoA + Glycerol 3-phosphate => Coenzyme A + LysoPA(i-15:0/0:0); catalysed by Glycerol-3-phosphate acyltransferase

References:
PMID 16678169, PMID 21173190, PMID 22409430, PMID 16460752